A KEGG organism pathway
Organism: Pseudomonas putida DLL-E4 (Prokaryotes > Bacteria > other Gammaproteobacteria > Pseudomonas)
The steps and any description are KEGG's general ones. This genome's genes are matched to them by orthology.

Reaction sequence 1
(1) L-Glutamate => N-Acetyl-L-glutamate. Acetyl-CoA + L-Glutamate <=> CoA + N-Acetyl-L-glutamate (R00259, EC 2.3.1.1). Catalysed by glutamate N-acetyltransferase / amino-acid N-acetyltransferase: DW66_4737; amino-acid N-acetyltransferase: DW66_5431.
(2) N-Acetyl-L-glutamate => N-Acetyl-L-glutamate 5-phosphate. ATP + N-Acetyl-L-glutamate <=> ADP + N-Acetyl-L-glutamate 5-phosphate (R02649, EC 2.7.2.8). Catalysed by acetylglutamate kinase: DW66_5709.
(3) N-Acetyl-L-glutamate 5-phosphate => N-Acetyl-L-glutamate 5-semialdehyde. N-Acetyl-L-glutamate 5-semialdehyde + Orthophosphate + NADP+ <=> N-Acetyl-L-glutamate 5-phosphate + NADPH + H+ (R03443, EC 1.2.1.38). Catalysed by N-acetyl-gamma-glutamyl-phosphate reductase: DW66_0440, DW66_3396.
(4) N-Acetyl-L-glutamate 5-semialdehyde => N-Acetylornithine. N-Acetylornithine + 2-Oxoglutarate <=> N-Acetyl-L-glutamate 5-semialdehyde + L-Glutamate (R02283, EC 2.6.1.11). Catalysed by acetylornithine/N-succinyldiaminopimelate aminotransferase: DW66_0382.
(5) N-Acetylornithine => L-Ornithine. N-Acetylornithine + H2O <=> Acetate + L-Ornithine (R00669, EC 3.5.1.16). Catalysed by acetylornithine deacetylase: DW66_3336, DW66_5432. Alternatively: N-Acetylornithine + L-Glutamate <=> L-Ornithine + N-Acetyl-L-glutamate (R02282, EC 2.3.1.35). Catalysed by glutamate N-acetyltransferase / amino-acid N-acetyltransferase: DW66_4737.

Reaction sequence 2
(1) Carbamoyl phosphate + L-Ornithine => L-Citrulline. Carbamoyl phosphate + L-Ornithine <=> Orthophosphate + L-Citrulline (R01398, EC 2.1.3.3). Catalysed by ornithine carbamoyltransferase: DW66_0988, DW66_1313, DW66_4567.
(2) L-Citrulline + L-Aspartate => N-(L-Arginino)succinate. ATP + L-Citrulline + L-Aspartate <=> AMP + Diphosphate + N-(L-Arginino)succinate (R01954, EC 6.3.4.5). Catalysed by argininosuccinate synthase: DW66_4558.
(3) N-(L-Arginino)succinate => L-Arginine + Fumarate. N-(L-Arginino)succinate <=> Fumarate + L-Arginine (R01086, EC 4.3.2.1). Catalysed by argininosuccinate lyase: DW66_0173.

Reaction sequence 3 (genes listed for only part of it)
(1) Ammonia => L-Glutamine. ATP + L-Glutamate + Ammonia <=> ADP + Orthophosphate + L-Glutamine (R00253, EC 6.3.1.2). Catalysed by glutamine synthetase: DW66_2451, DW66_3037, DW66_3427, DW66_4331, DW66_5283, DW66_5429, DW66_5430, DW66_5718.
(2) L-Glutamine => Carbamoyl phosphate. 2 ATP + L-Glutamine + HCO3- + H2O <=> 2 ADP + Orthophosphate + L-Glutamate + Carbamoyl phosphate (R00575, EC 6.3.5.5). Catalysed by carbamoyl-phosphate synthase large subunit: DW66_4961; carbamoyl-phosphate synthase small subunit: DW66_4962.
(3) Carbamoyl phosphate => L-Citrulline. Reaction R01398 (DW66_0988, DW66_1313, DW66_4567), as in step 1 of reaction sequence 2.
(4) L-Citrulline => N-(L-Arginino)succinate. Reaction R01954 (DW66_4558), as in step 2 of reaction sequence 2.
(5) N-(L-Arginino)succinate => L-Arginine. Reaction R01086 (DW66_0173), as in step 3 of reaction sequence 2.
(6) L-Arginine => CO2 + Ammonia. Reaction R13308. No gene is listed for this step.

Further reactions
- N-Acetyl-L-citrulline => L-Citrulline. N-Acetyl-L-citrulline + H2O <=> Acetate + L-Citrulline (R09107, EC 3.5.1.16). Catalysed by acetylornithine deacetylase: DW66_3336, DW66_5432.
- L-Glutamate <=> Ammonia. L-Glutamate + NAD+ + H2O <=> 2-Oxoglutarate + Ammonia + NADH + H+ (R00243, EC 1.4.1.2). Catalysed by glutamate dehydrogenase: DW66_1934.
- Ammonia <=> Carbamoyl phosphate. ATP + Ammonia + HCO3- <=> ADP + Carbamoyl phosphate + H2O (R00150, EC 2.7.2.2). Catalysed by carbamate kinase: DW66_0987, DW66_1312.
- L-Glutamate <=> Ammonia. L-Glutamate + NADP+ + H2O <=> 2-Oxoglutarate + Ammonia + NADPH + H+ (R00248, EC 1.4.1.4). Catalysed by glutamate dehydrogenase (NADP+): DW66_0679.
- L-Arginine <=> L-Citrulline. L-Arginine + H2O <=> L-Citrulline + Ammonia (R00552, EC 3.5.3.6). Catalysed by arginine deiminase: DW66_0989, DW66_1314.
- L-Glutamine => Ammonia. L-Glutamine + H2O <=> L-Glutamate + Ammonia (R00256, EC 3.5.1.2, 3.5.1.38, 6.3.5.5). Catalysed by glutaminase: DW66_2298; carbamoyl-phosphate synthase large subunit: DW66_4961; carbamoyl-phosphate synthase small subunit: DW66_4962; glutamin-(asparagin-)ase: DW66_2273.
- Urea => Ammonia + HCO3-. Urea + 2 H2O <=> HCO3- + 2 Ammonia (R13420, EC 3.5.1.5). Catalysed by urease subunit alpha: DW66_2773; urease subunit beta: DW66_2772; urease subunit gamma: DW66_2771.
- 2-Oxoglutarate => L-Glutamate. L-Alanine + 2-Oxoglutarate <=> Pyruvate + L-Glutamate (R00258, EC 2.6.1.2). Catalysed by alanine-synthesizing transaminase: DW66_1796.

This pathway is Arginine biosynthesis - Pseudomonas putida DLL-E4.
KEGG pathway ppud00220
Class: Metabolism > Amino acid metabolism

Modules complete in this genome
- Ornithine biosynthesis, glutamate => ornithine (M00028)
- Arginine biosynthesis, ornithine => arginine (M00844)
